desferrioxamine E biosynthesis in Streptomyces albus J1074
Subsystem of META-1 (Salb-GEM), a genome-scale metabolic model of Streptomyces albus J1074. It holds 5 reactions and 5 genes.

1. lysine decarboxylase;L-lysine decarboxylase (LYSDECARBOX-RXN), EC 4.1.1.18
   L-lysine + H+ => cadaverine + CO2  (system)
   Genes: AGI90523.1

2. cadaverine hydroxylase (RXN-10995)
   cadaverine + A(H2) + oxygen => an oxidized electron carrier + N-hydroxycadaverine + H+ + H2O  (system)
   Genes: AGI90522.1
   Evidence: PMID 15600304

3. hydroxycadaverine acyl transferase;hydroxycadaverine succinyl-transferase (RXN-10996)
   N-hydroxycadaverine + succinyl-CoA => CoA + N-hydroxy-N-succinylcadaverine  (system)
   Genes: AGI88597.1 or AGI90521.1
   Evidence: PMID 15600304

4. desferrioxamine G1 synthetase (RXN-10997)
   ATP + 3 N-hydroxy-N-succinylcadaverine => AMP + desferrioxamine G1 + diphosphate + H+ + H2O  (system)
   Genes: AGI90520.1
   Evidence: PMID 15600304

5. desferrioxamine cyclase (RXN-10998)
   ATP + desferrioxamine G1 => AMP + desferrioxamine E + diphosphate + H+  (system)
   Genes: AGI90520.1
   Evidence: PMID 17704771